One subsystem of AGORA2 Streptococcus mitis B6, a genome-scale metabolic model of Streptococcus mitis B6, version 2.01: 12 reactions and 14 genes.

reaction | equation | compartment | EC | gene rule | PMID
5-deoxyadenosine nuclosidase | 5-Deoxyadenosine + H2O -> 5-deoxyribose + Adenine | cytosol | - | - | -
N-acetylornithine carbamoyltransferase | N(2)-acetyl-L-ornithine + Carbamoyl phosphate -> N-Acetyl-L-citrulline + phosphate | cytosol | 2.1.3.9 | YP_003445380.1 or smi_0227 | -
L-Erythro-4-Hydroxyglutamate:2-Oxoglutarate Aminotransferase | 2-Oxoglutarate + erythro-4-hydroxy-L-glutamate(1-) -> 4-hydroxy-2-oxoglutarate(2-) + L-glutamate | cytosol | 2.6.1.1 | YP_003445218.1 or smi_1527 or YP_003445429.1 | -
glutamate 5-kinase | ATP + L-glutamate -> ADP + L-Glutamate 5-phosphate | cytosol | 2.7.2.11 | 365659.3.934.peg | -
Glutamate-5-semialdehyde dehydrogenase, reversible | L-Glutamate 5-phosphate + H+ + NADPH <-> L-Glutamate 5-semialdehyde + NADP+ + phosphate | cytosol | 1.2.1.41 | 365659.3.935.peg | -
gamma-glutamyl-gamma aminobutyric acid dehydrogenase | gamma-glutamyl-gamma-butyraldehyde + H2O + NADP+ <-> gamma-glutamyl-gamma aminobutyric acid + 2 H+ + NADPH | cytosol | 1.2.1.- | smi_1133 or YP_003446245.1 | -
Gamma-glutamyl-gamma aminobutyric acid dehydrogenase, NAD | gamma-glutamyl-gamma-butyraldehyde + H2O + NAD+ <-> gamma-glutamyl-gamma aminobutyric acid + 2 H+ + NADH | cytosol | 1.2.1.- | YP_003446245.1 or smi_1133 | -
methylthioadenosine nucleosidase | 5-Methylthioadenosine + H2O -> 5-Methylthio-D-ribose + Adenine | cytosol | 3.2.2.16 | smi_1288 and smi_1288 | -
L-ProlineNADP+ 5-oxidoreductase | NADP+ + L-proline <-> 1-Pyrroline-5-carboxylate + 2 H+ + NADPH | cytosol | 1.5.1.2 | smi_0937 or YP_003446049.1 | -
L-ProlineNAD+ 5-Oxidoreductase | NAD+ + L-proline -> 1-Pyrroline-5-carboxylate + 2 H+ + NADH | cytosol | 1.5.1.2, 1.5.99.8 | YP_003446049.1 or smi_0937 | -
Spermidine:putrescine 4-aminobutyltransferase | Putrescine + Spermidine <-> trimethylenediaminium + Homospermidine | cytosol | - | smi_1508 or YP_003446610.1 | -
Putrescine:putrescine 4-aminobutyltransferase (ammonia-forming) | 2 Putrescine <-> Homospermidine + Ammonium | cytosol | - | smi_1508 or YP_003446610.1 | -

Subsystem: Arginine and proline metabolism